Ubiquinone and other terpenoid-quinone biosynthesis in Flavobacterium columnare ATCC 49512
Subsystem of KBase model GCF_000240075.2, a genome-scale metabolic model of Flavobacterium columnare ATCC 49512. It holds 15 reactions and 9 genes.
The model file names no subsystems; reactions are grouped by the subsystem or pathway that their identifiers have in BiGG, VMH, KEGG or MetaCyc, so a group may be only a fragment of its pathway.

1. L-Tyrosine:2-oxoglutarate aminotransferase (rxn00527_c0), EC 2.6.1.1, 2.6.1.5, 2.6.1.57
   2-Oxoglutarate + L-Tyrosine <=> L-Glutamate + p-hydroxyphenylpyruvate  (cytosol)
   Genes: FCOL_RS12545 and FCOL_RS03210 and FCOL_RS01590
   KEGG R00734

2. 4-Hydroxyphenylpyruvate:oxygen oxidoreductase (hydroxylating,decarboxylating) (rxn01827_c0), EC 1.13.11.27
   O2 + p-hydroxyphenylpyruvate <=> CO2 + Homogentisate  (cytosol)
   Genes: FCOL_RS10460
   KEGG R02521

3. Chorismate hydroxymutase (rxn01258_c0), EC 5.4.4.2, 5.4.99.6
   Chorismate <=> Isochorismate  (cytosol)
   Genes: FCOL_RS01175 or FCOL_RS01175
   KEGG R01717

4. 2-succinyl-5-enolpyruvyl-6-hydroxy-3-cyclohexene-1-carboxylate synthase (rxn11702_c0), EC 2.2.1.9
   2-Oxoglutarate + H+ + Isochorismate => CO2 + 2-Succinyl-5-enolpyruvyl-6-hydroxy-3-cyclohexene-1-carboxylate  (cytosol)
   Genes: FCOL_RS07445
   KEGG R08165

5. 2-succinyl-6-hydroxy-2,4-cyclohexadiene-1-carboxylate synthase (rxn11703_c0), EC 4.2.99.20
   2-Succinyl-5-enolpyruvyl-6-hydroxy-3-cyclohexene-1-carboxylate => Pyruvate + SHCHC  (cytosol)
   KEGG R08166

6. (1R,6R)-6-hydroxy-2-succinylcyclohexa-2,4-diene-1-carboxylate hydrolyase (2-succinylbenzoate-forming) (rxn02832_c0), EC 4.2.1.113
   SHCHC => H2O + Succinylbenzoate  (cytosol)
   Genes: FCOL_RS02345
   KEGG R04031

7. O-Succinylbenzoate:CoA ligase (AMP-forming) (rxn02831_c0), EC 6.2.1.26
   ATP + CoA + Succinylbenzoate => PPi + AMP + H+ + Succinylbenzoyl-CoA  (cytosol)
   Genes: FCOL_RS06920
   KEGG R04030

8. O-Succinylbenzoyl-CoA 1,4-dihydroxy-2-naphthoate-lyase (rxn02898_c0), EC 4.1.3.36
   Succinylbenzoyl-CoA => CoA + 1-4-Dihydroxy-2-naphthoate  (cytosol)
   Genes: FCOL_RS02365
   KEGG R04150

9. 4-(2-carboxyphenyl)-4-oxobutanoyl-CoA dehydratase (cyclizing) (rxn05024_c0), EC 4.1.3.36
   H+ + Succinylbenzoyl-CoA => H2O + 1,4-Dihydroxy-2-naphthoyl-CoA  (cytosol)
   Genes: FCOL_RS02365
   KEGG R07263

10. all-trans-octaprenyl-diphosphate:4-hydroxybenzoate 3-octaprenyltransferase (rxn03893_c0), EC 2.5.1.-, 2.5.1.39
   4-Hydroxybenzoate + Farnesylfarnesylgeraniol => PPi + H+ + 3-Octaprenyl-4-hydroxybenzoate  (cytosol)
   KEGG R05615

11. 3-octaprenyl-4-hydroxybenzoate carboxy-lyase (rxn03393_c0), EC 4.1.1.-
   H+ + 3-Octaprenyl-4-hydroxybenzoate => CO2 + 2-Octaprenylphenol  (cytosol)
   KEGG R04986

12. S-adenosyl-L-methionine:3-(all-trans-octaprenyl)benzene-1,2-diol 2-O-methyltransferase (rxn03395_c0), EC 2.1.1.222
   S-Adenosyl-L-methionine + 2-Octaprenyl-6-hydroxyphenol => S-Adenosyl-homocysteine + H+ + 2-Octaprenyl-6-methoxyphenol  (cytosol)
   KEGG R04988

13. rxn03397_c0, EC 2.1.1.201
   S-Adenosyl-L-methionine + 2-Octaprenyl-6-methoxy-1,4-benzoquinone => S-Adenosyl-homocysteine + H+ + 2-Octaprenyl-3-methyl-6-methoxy-1,4-benzoquinone  (cytosol)
   KEGG R04990

14. 2-Octaprenyl-3-methyl-6-methoxy-1,4-benzoquinone ,NADPH2:oxygen oxidoreductase (rxn04139_c0), EC 1.14.13.-
   NADPH + O2 + H+ + 2-Octaprenyl-3-methyl-6-methoxy-1,4-benzoquinone => H2O + NADP + 2-Octaprenyl-3-methyl-5-hydroxy-6-methoxy-1,4-benzoquinone  (cytosol)
   KEGG R06146

15. 3-demethylubiquinone-9 3-o-methyltransferase (rxn11946_c0), EC 2.1.1.64
   S-Adenosyl-L-methionine + 2-Octaprenyl-3-methyl-5-hydroxy-6-methoxy-1,4-benzoquinone => S-Adenosyl-homocysteine + H+ + Ubiquinone-8  (cytosol)
   KEGG R05614